Vitamin B6 metabolism - Pseudomonas putida ND6
KEGG pathway ppi00750
Organism: Pseudomonas putida ND6 (Prokaryotes > Bacteria > other Gammaproteobacteria > Pseudomonas)
The steps and any description are KEGG's general ones. This genome's genes are matched to them by orthology.
Class: Metabolism > Metabolism of cofactors and vitamins

[Pyridoxal phosphate biosynthesis, erythrose-4P => pyridoxal-P (module M00124, complete in this genome)]
(1) D-Erythrose 4-phosphate <=> 4-Phospho-D-erythronate. D-Erythrose 4-phosphate + NAD+ + H2O <=> 4-Phospho-D-erythronate + NADH + H+ (R01825, EC 1.2.1.72). Catalysed by D-erythrose 4-phosphate dehydrogenase: YSA_04024.
(2) 4-Phospho-D-erythronate <=> 2-Oxo-3-hydroxy-4-phosphobutanoate. 4-Phospho-D-erythronate + NAD+ <=> 2-Oxo-3-hydroxy-4-phosphobutanoate + NADH + H+ (R04210, EC 1.1.1.290). Catalysed by erythronate-4-phosphate dehydrogenase: YSA_01544.
(3) 2-Oxo-3-hydroxy-4-phosphobutanoate <=> O-Phospho-4-hydroxy-L-threonine. O-Phospho-4-hydroxy-L-threonine + 2-Oxoglutarate <=> 2-Oxo-3-hydroxy-4-phosphobutanoate + L-Glutamate (R05085, EC 2.6.1.52). Catalysed by phosphoserine aminotransferase: YSA_02241.
(4) O-Phospho-4-hydroxy-L-threonine => 2-Amino-3-oxo-4-phosphonooxybutyrate. O-Phospho-4-hydroxy-L-threonine + NAD+ <=> 2-Amino-3-oxo-4-phosphonooxybutyrate + NADH + H+ (R05681, EC 1.1.1.262). Catalysed by 4-hydroxythreonine-4-phosphate dehydrogenase: YSA_05814.
(5) 2-Amino-3-oxo-4-phosphonooxybutyrate => 3-Amino-2-oxopropyl phosphate. 2-Amino-3-oxo-4-phosphonooxybutyrate <=> 3-Amino-2-oxopropyl phosphate + CO2 (R07406, EC 1.1.1.262). Catalysed by 4-hydroxythreonine-4-phosphate dehydrogenase: YSA_05814.
(6) 3-Amino-2-oxopropyl phosphate => Pyridoxine phosphate. 3-Amino-2-oxopropyl phosphate + 1-Deoxy-D-xylulose 5-phosphate <=> Pyridoxine phosphate + Orthophosphate + 2 H2O (R05838, EC 2.6.99.2). Catalysed by pyridoxine 5-phosphate synthase: YSA_02774.
(7) Pyridoxine phosphate => Pyridoxal phosphate. Pyridoxine phosphate + Oxygen <=> Hydrogen peroxide + Pyridoxal phosphate (R00278, EC 1.4.3.5). Catalysed by pyridoxamine 5'-phosphate oxidase: YSA_07320.

[Further reactions]
* O-Phospho-4-hydroxy-L-threonine => 4-Hydroxy-L-threonine. O-Phospho-4-hydroxy-L-threonine + H2O <=> 4-Hydroxy-L-threonine + Orthophosphate (R05086, EC 4.2.3.1). Catalysed by threonine synthase: YSA_02707, YSA_06398.
* Pyridoxal => Pyridoxal phosphate. ATP + Pyridoxal <=> ADP + Pyridoxal phosphate (R00174, EC 2.7.1.35). Catalysed by pyridoxine kinase: YSA_04954.
* Pyridoxine <=> Pyridoxal. Pyridoxine + Oxygen <=> Pyridoxal + Hydrogen peroxide (R01711, EC 1.4.3.5). Catalysed by pyridoxamine 5'-phosphate oxidase: YSA_07320.
* Pyridoxine => Pyridoxine phosphate. ATP + Pyridoxine <=> ADP + Pyridoxine phosphate (R01909, EC 2.7.1.35). Catalysed by pyridoxine kinase: YSA_04954.
* Pyridoxamine phosphate => Pyridoxal phosphate. Pyridoxamine phosphate + H2O + Oxygen <=> Pyridoxal phosphate + Ammonia + Hydrogen peroxide (R00277, EC 1.4.3.5). Catalysed by pyridoxamine 5'-phosphate oxidase: YSA_07320.
* Pyridoxamine <=> Pyridoxal. Pyridoxamine + H2O + Oxygen <=> Pyridoxal + Ammonia + Hydrogen peroxide (R01710, EC 1.4.3.5). Catalysed by pyridoxamine 5'-phosphate oxidase: YSA_07320.
* Pyridoxamine => Pyridoxamine phosphate. ATP + Pyridoxamine <=> ADP + Pyridoxamine phosphate (R02493, EC 2.7.1.35). Catalysed by pyridoxine kinase: YSA_04954.

[Modules complete in this genome]
* Pyridoxal phosphate biosynthesis, erythrose-4P => pyridoxal-P (M00124)
